Nucleotide Salvage Pathway in Lactobacillus parabrevis ATCC 53295 RODS DW
Subsystem of EMBL GEMs Lactobacillus parabrevis ATCC 53295 RODS DW, a genome-scale metabolic model of Lactobacillus parabrevis ATCC 53295 RODS DW. It holds 81 reactions and 41 genes.
The model file names no subsystems; reactions are grouped by the subsystem or pathway that their identifiers have in BiGG, VMH, KEGG or MetaCyc, so a group may be only a fragment of its pathway.

1. 2',3'-cyclic-nucleotide phosphodiesterase (UMP) (periplasm) (23PDE2pp), EC 3.1.4.16
   2',3'-Cyclic UMP + H2O -> 3'-UMP + H+  (periplasm)
   Genes: WP_020089117.1 or WP_027825884.1

2. 3'-nucleotidase (UMP) (periplasm) (3NTD2pp), EC 3.1.3.6
   3'-UMP + H2O -> Phosphate + Uridine  (periplasm)
   Genes: WP_020089117.1 or WP_027825884.1

3. 2',3'-cyclic-nucleotide phosphodiesterase (CMP) (periplasm) (23PDE4pp), EC 3.1.4.16
   2',3'-Cyclic CMP + H2O -> 3'-cmp + H+  (periplasm)
   Genes: WP_020089117.1 or WP_027825884.1

4. 3'-nucleotidase (CMP) (periplasm) (3NTD4pp), EC 3.1.3.6
   3'-cmp + H2O -> Cytidine + Phosphate  (periplasm)
   Genes: WP_020089117.1 or WP_027825884.1

5. 2',3'-cyclic-nucleotide phosphodiesterase (AMP) (periplasm) (23PDE7pp), EC 3.1.4.16
   2',3'-Cyclic AMP + H2O -> 3'-AMP + H+  (periplasm)
   Genes: WP_020089117.1 or WP_027825884.1

6. 3'-nucleotidase (AMP) (periplasm) (3NTD7pp), EC 3.1.3.6
   3'-AMP + H2O -> Adenosine + Phosphate  (periplasm)
   Genes: WP_020089117.1 or WP_027825884.1

7. 2',3'-cyclic-nucleotide phosphodiesterase (GMP) (periplasm) (23PDE9pp), EC 3.1.4.16
   2',3'-Cyclic GMP + H2O -> 3'-GMP + H+  (periplasm)
   Genes: WP_020089117.1 or WP_027825884.1

8. 3'-nucleotidase (GMP) (periplasm) (3NTD9pp), EC 3.1.3.6
   3'-GMP + H2O -> Guanosine + Phosphate  (periplasm)
   Genes: WP_020089117.1 or WP_027825884.1

9. Adenylate kinase (ADK1), EC 2.7.4.3
   AMP + ATP <-> 2 ADP  (cytosol)
   Genes: WP_020090127.1

10. Adentylate kinase (GTP) (ADK3), EC 2.7.4.4
   AMP + GTP <-> ADP + GDP  (cytosol)
   Genes: WP_020089052.1

11. Adenylate cyclase (ADNCYC), EC 4.6.1.1
   ATP -> CAMP + Diphosphate  (cytosol)

12. 3',5'-cyclic-nucleotide phosphodiesterase (PDE1), EC 3.1.4.53
   CAMP + H2O -> AMP + H+  (cytosol)
   Genes: WP_020089636.1 or WP_020090319.1

13. Cytosine deaminase (CSND), EC 3.5.4.1
   Cytosine + H+ + H2O -> Ammonium + Uracil  (cytosol)
   Genes: WP_020088155.1 or codA

14. Deoxyuridine phosphorylase (DURIPP), EC 2.4.2.4
   Deoxyuridine + Phosphate <-> 2-Deoxy-D-ribose 1-phosphate + Uracil  (cytosol)
   Genes: ACEPSU_RS04935 or ACEPSU_RS07920

15. Purine-nucleoside phosphorylase (Deoxyadenosine) (PUNP2), EC 2.4.2.1
   Deoxyadenosine + Phosphate <-> 2-Deoxy-D-ribose 1-phosphate + Adenine  (cytosol)
   Genes: deoD or ACEPSU_RS07920

16. Purine-nucleoside phosphorylase (Deoxyguanosine) (PUNP4), EC 2.4.2.4
   Deoxyguanosine + Phosphate <-> 2-Deoxy-D-ribose 1-phosphate + Guanine  (cytosol)
   Genes: deoD

17. Purine-nucleoside phosphorylase (Deoxyinosine) (PUNP6), EC 2.4.2.4
   Deoxyinosine + Phosphate <-> 2-Deoxy-D-ribose 1-phosphate + Hypoxanthine  (cytosol)
   Genes: deoD

18. Thymidine phosphorylase (TMDPP), EC 2.4.2.4
   Phosphate + Thymidine <-> 2-Deoxy-D-ribose 1-phosphate + Thymine  (cytosol)
   Genes: ACEPSU_RS04935

19. Hypoxanthine phosphoribosyltransferase (Hypoxanthine) (HXPRT), EC 2.4.2.8
   Hypoxanthine + 5-Phospho-alpha-D-ribose 1-diphosphate -> IMP + Diphosphate  (cytosol)
   Genes: hpt

20. Purine-nucleoside phosphorylase (Inosine) (PUNP5), EC 2.4.2.15
   Inosine + Phosphate <-> Hypoxanthine + Alpha-D-Ribose 1-phosphate  (cytosol)
   Genes: deoD

21. Purine-nucleoside phosphorylase (Adenosine) (PUNP1), EC 2.4.2.1
   Adenosine + Phosphate <-> Adenine + Alpha-D-Ribose 1-phosphate  (cytosol)
   Genes: deoD or ACEPSU_RS07920

22. Adenine phosphoribosyltransferase (ADPT), EC 2.4.2.8
   Adenine + 5-Phospho-alpha-D-ribose 1-diphosphate -> AMP + Diphosphate  (cytosol)
   Genes: ACEPSU_RS06045 or purR

23. Purine-nucleoside phosphorylase (Guanosine) (PUNP3), EC 2.4.2.15
   Guanosine + Phosphate <-> Guanine + Alpha-D-Ribose 1-phosphate  (cytosol)
   Genes: deoD

24. Guanine phosphoribosyltransferase (GUAPRT), EC 2.4.2.8
   Guanine + 5-Phospho-alpha-D-ribose 1-diphosphate -> GMP + Diphosphate  (cytosol)
   Genes: ACEPSU_RS06045 or hpt or purR

25. Guanylate kinase (GMP:ATP) (GK1), EC 2.7.4.8
   ATP + GMP <-> ADP + GDP  (cytosol)
   Genes: gmk or WP_020089052.1

26. 5'-nucleotidase (GMP) (NTD9), EC 3.1.3.5
   GMP + H2O -> Guanosine + Phosphate  (cytosol)
   Genes: WP_020089117.1

27. Purine-nucleoside phosphorylase (Xanthosine) (PUNP7), EC 2.4.2.1
   Phosphate + Xanthosine <-> Alpha-D-Ribose 1-phosphate + Xanthine  (cytosol)
   Genes: deoD

28. Pyrimidine-nucleoside phosphorylase (uracil) (PYNP2r), EC 2.4.2.3
   Phosphate + Uridine <-> Alpha-D-Ribose 1-phosphate + Uracil  (cytosol)
   Genes: ACEPSU_RS04935 or ACEPSU_RS07920

29. Uracil phosphoribosyltransferase (UPPRT), EC 2.4.2.9
   5-Phospho-alpha-D-ribose 1-diphosphate + Uracil -> Diphosphate + UMP  (cytosol)
   Genes: WP_020088410.1 or pyrR

30. 5'-nucleotidase (UMP) (NTD2), EC 3.1.3.5
   H2O + UMP -> Phosphate + Uridine  (cytosol)
   Genes: ACEPSU_RS06150 or WP_020088847.1 or WP_020089117.1

31. Uridine kinase  ATPUridine (URIK1), EC 2.7.1.48
   ATP + Uridine -> ADP + H+ + UMP  (cytosol)
   Genes: udk

32. UMP kinase (UMPK), EC 2.7.4.4
   ATP + UMP <-> ADP + UDP  (cytosol)
   Genes: pyrH or WP_020088660.1

33. Uridine kinase (GTP:Uridine) (URIK2), EC 2.7.1.48
   GTP + Uridine -> GDP + H+ + UMP  (cytosol)
   Genes: udk

34. Xanthine phosphoribosyltransferase (XPPT), EC 2.4.2.8
   5-Phospho-alpha-D-ribose 1-diphosphate + Xanthine -> Diphosphate + Xanthosine 5'-phosphate  (cytosol)
   Genes: WP_020089539.1

35. 5'-nucleotidase (XMP) (NTD10), EC 3.1.3.5
   H2O + Xanthosine 5'-phosphate -> Phosphate + Xanthosine  (cytosol)
   Genes: WP_020089117.1

36. Xanthosine hydrolase (XTSNH), EC 3.2.2.1
   H2O + Xanthosine -> D-Ribose + Xanthine  (cytosol)
   Genes: rihC

37. Cytidylate kinase (CMP) (CYTK1), EC 2.7.4.25
   ATP + CMP <-> ADP + CDP  (cytosol)
   Genes: WP_020088660.1

38. Nucleoside-diphosphate kinase (ATP:CDP) (NDPK3), EC 2.7.4.6
   ATP + CDP <-> ADP + CTP  (cytosol)
   Genes: WP_020088614.1

39. Nucleoside-triphosphatase (CTP) (NTP5), EC 3.6.1.5
   CTP + H2O -> CDP + H+ + Phosphate  (cytosol)
   Genes: rsgA

40. Ribonucleoside-diphosphate reductase (CDP) (RNDR3), EC 1.17.4.1
   CDP + Reduced thioredoxin -> DCDP + H2O + Oxidized thioredoxin  (cytosol)
   Genes: trxA or (WP_020088151.1 and WP_020088152.1)

41. Cytidylate kinase (dCMP) (CYTK2), EC 2.7.4.25
   ATP + DCMP <-> ADP + DCDP  (cytosol)
   Genes: WP_020088660.1

42. Nucleoside-diphosphate kinase (ATP:dCDP) (NDPK7), EC 2.7.4.6
   ATP + DCDP <-> ADP + DCTP  (cytosol)
   Genes: WP_020088614.1

43. Ribonucleoside triphosphate reductase  CTP (RNTR3), EC 1.17.4.2
   CTP + Reduced thioredoxin -> DCTP + H2O + Oxidized thioredoxin  (cytosol)
   Genes: ACEPSU_RS07945 or WP_020090224.1

44. Deoxyadenylate kinase (DADK), EC 2.7.4.3
   ATP + DAMP <-> ADP + DADP  (cytosol)
   Genes: WP_020088655.1 or WP_020090127.1

45. Nucleoside-diphosphate kinase (ATP:dADP) (NDPK8), EC 2.7.4.6
   ATP + DADP <-> ADP + DATP  (cytosol)
   Genes: WP_020088614.1

46. Deoxyguanylate kinase (dGMP:ATP) (DGK1), EC 2.7.4.8
   ATP + DGMP <-> ADP + DGDP  (cytosol)
   Genes: gmk or WP_020089052.1

47. Nucleoside-diphosphate kinase (ATP:dGDP) (NDPK5), EC 2.7.4.6
   ATP + DGDP <-> ADP + DGTP  (cytosol)
   Genes: WP_020088614.1

48. Nucleoside-diphosphate kinase (ATP:GDP) (NDPK1), EC 2.7.4.6
   ATP + GDP <-> ADP + GTP  (cytosol)
   Genes: WP_020088614.1

49. Nucleoside-diphosphate kinase (ATP:UDP) (NDPK2), EC 2.7.4.6
   ATP + UDP <-> ADP + UTP  (cytosol)
   Genes: WP_020088614.1

50. Ribonucleoside triphosphate reductase  UTP (RNTR4), EC 1.17.4.2
   Reduced thioredoxin + UTP -> DUTP + H2O + Oxidized thioredoxin  (cytosol)
   Genes: ACEPSU_RS07945 or WP_020090224.1

51. DUTP diphosphatase (DUTPDP), EC 3.6.1.23
   DUTP + H2O -> DUMP + H+ + Diphosphate  (cytosol)
   Genes: WP_020090341.1

52. 5'-nucleotidase (dUMP) (NTD1), EC 3.1.3.89
   DUMP + H2O -> Deoxyuridine + Phosphate  (cytosol)
   Genes: ACEPSU_RS06150 or WP_020088847.1 or WP_020089117.1

53. Deoxyuridine kinase (ATP:Deoxyuridine) (DURIK1), EC 2.7.1.21
   ATP + Deoxyuridine -> ADP + DUMP + H+  (cytosol)
   Genes: WP_020090413.1

54. Thymidylate synthase (TMDS), EC 2.1.1.45
   DUMP + 5,10-Methylenetetrahydrofolate -> 7,8-Dihydrofolate + DTMP  (cytosol)
   Genes: WP_020088653.1

55. DTMP kinase (DTMPK), EC 2.7.4.9
   ATP + DTMP <-> ADP + DTDP  (cytosol)
   Genes: tmk

56. Nucleoside-diphosphate kinase (ATP:dTDP) (NDPK4), EC 2.7.4.6
   ATP + DTDP <-> ADP + DTTP  (cytosol)
   Genes: WP_020088614.1

57. 5'-nucleotidase (dTMP) (NTD5), EC 3.1.3.89
   DTMP + H2O -> Phosphate + Thymidine  (cytosol)
   Genes: ACEPSU_RS06150 or WP_020088847.1 or WP_020089117.1

58. Thymidine kinase (ATP:thymidine) (TMDK1), EC 2.7.1.21
   ATP + Thymidine -> ADP + DTMP + H+  (cytosol)
   Genes: WP_020090413.1

59. Uridylate kinase (dUMP) (URIDK2r), EC 2.7.4.9
   ATP + DUMP <-> ADP + DUDP  (cytosol)
   Genes: tmk or pyrH or WP_020088660.1

60. Nucleoside-diphosphate kinase (ATP:dUDP) (NDPK6), EC 2.7.4.6
   ATP + DUDP <-> ADP + DUTP  (cytosol)
   Genes: WP_020088614.1

61. Nicotinate-nucleotide adenylyltransferase (NNATr), EC 2.7.7.18
   ATP + H+ + Nicotinate D-ribonucleotide <-> Deamino-NAD+ + Diphosphate  (cytosol)
   Genes: ACEPSU_RS07835

62. 5'-nucleotidase (dCMP) (NTD3), EC 3.1.3.89
   DCMP + H2O -> Deoxycytidine + Phosphate  (cytosol)
   Genes: WP_020089117.1

63. Deoxycytidine deaminase (DCYTD), EC 3.5.4.5
   Deoxycytidine + H+ + H2O -> Deoxyuridine + Ammonium  (cytosol)
   Genes: ACEPSU_RS11355

64. 5'-nucleotidase (CMP) (NTD4), EC 3.1.3.91
   CMP + H2O -> Cytidine + Phosphate  (cytosol)
   Genes: WP_020089117.1

65. Cytidine deaminase (CYTD), EC 3.5.4.5
   Cytidine + H+ + H2O -> Ammonium + Uridine  (cytosol)
   Genes: ACEPSU_RS11355

66. ATP:cytidine 5'-phosphotransferase (CYTDK1), EC 2.7.1.48
   ATP + Cytidine -> ADP + CMP + H+  (cytosol)
   Genes: udk

67. Cytidine kinase (GTP) (CYTDK2), EC 2.7.1.48
   Cytidine + GTP -> CMP + GDP + H+  (cytosol)
   Genes: udk

68. 5'-nucleotidase (dAMP) (NTD6), EC 3.1.3.89
   DAMP + H2O -> Deoxyadenosine + Phosphate  (cytosol)
   Genes: WP_020089117.1

69. Deoxyadenosine deaminase (DADA), EC 3.5.4.4
   Deoxyadenosine + H+ + H2O -> Deoxyinosine + Ammonium  (cytosol)
   Genes: WP_020088484.1

70. 5'-nucleotidase (AMP) (NTD7), EC 3.1.3.5
   AMP + H2O -> Adenosine + Phosphate  (cytosol)
   Genes: WP_020089117.1

71. Adenosine deaminase (ADA), EC 3.5.4.4
   Adenosine + H+ + H2O -> Inosine + Ammonium  (cytosol)
   Genes: WP_020088484.1

72. Inosine hydrolase (INSH), EC 3.2.2.8
   H2O + Inosine -> Hypoxanthine + D-Ribose  (cytosol)
   Genes: WP_020088737.1 or rihC

73. Adenosine kinase (ADNK1), EC 2.7.1.74
   Adenosine + ATP -> ADP + AMP + H+  (cytosol)
   Genes: WP_020089218.1

74. 5'-nucleotidase (dGMP) (NTD8), EC 3.1.3.89
   DGMP + H2O -> Deoxyguanosine + Phosphate  (cytosol)
   Genes: WP_020089117.1

75. Nucleoside-triphosphatase (ITP) (NTP10), EC 3.6.1.5
   H2O + ITP -> H+ + IDP + Phosphate  (cytosol)
   Genes: rsgA

76. Nucleoside-triphosphatase (GTP) (NTP3), EC 3.6.5.6
   GTP + H2O -> GDP + H+ + Phosphate  (cytosol)
   Genes: rsgA

77. Ribonucleoside-diphosphate reductase (ADP) (RNDR1), EC 1.17.4.1
   ADP + Reduced thioredoxin -> DADP + H2O + Oxidized thioredoxin  (cytosol)
   Genes: trxA

78. Ribonucleoside-diphosphate reductase (GDP) (RNDR2), EC 1.17.4.1
   GDP + Reduced thioredoxin -> DGDP + H2O + Oxidized thioredoxin  (cytosol)
   Genes: trxA or (WP_020088151.1 and WP_020088152.1)

79. Ribonucleoside-diphosphate reductase (UDP) (RNDR4), EC 1.17.4.1
   Reduced thioredoxin + UDP -> DUDP + H2O + Oxidized thioredoxin  (cytosol)
   Genes: trxA

80. Ribonucleoside triphosphate reductase  ATP (RNTR1), EC 1.17.4.2
   ATP + Reduced thioredoxin -> DATP + H2O + Oxidized thioredoxin  (cytosol)
   Genes: ACEPSU_RS07945 or WP_020090224.1

81. Ribonucleoside triphosphate reductase  GTP (RNTR2), EC 1.17.4.2
   GTP + Reduced thioredoxin -> DGTP + H2O + Oxidized thioredoxin  (cytosol)
   Genes: ACEPSU_RS07945 or WP_020090224.1

Genes: WP_020089117.1, WP_027825884.1, WP_020088484.1, WP_020090127.1, WP_020089052.1, WP_020089218.1, ACEPSU_RS06045, purR, WP_020088155.1, codA, ACEPSU_RS11355, udk, WP_020088660.1, WP_020088655.1, gmk, tmk, WP_020090413.1, ACEPSU_RS04935, ACEPSU_RS07920, WP_020090341.1, hpt, WP_020088737.1, rihC, WP_020088614.1, ACEPSU_RS07835, ACEPSU_RS06150, WP_020088847.1, rsgA, WP_020089636.1, WP_020090319.1, deoD, trxA, WP_020088151.1, WP_020088152.1, ACEPSU_RS07945, WP_020090224.1, WP_020088653.1, pyrH, WP_020088410.1, pyrR, WP_020089539.1